One subsystem of Gut microbiome atlas model msp_0734, a genome-scale metabolic model of Firmicutes bacterium CAG:555 (metagenomic species pangenome msp_0734): 13 reactions.
The model file names no subsystems; reactions are grouped by the subsystem or pathway that their identifiers have in BiGG, VMH, KEGG or MetaCyc, so a group may be only a fragment of its pathway.

reaction | equation | compartment | EC | gene rule | PMID
ATP:glycerone phosphotransferase | ATP + Glycerone => ADP + Glycerone-phosphate | cytosol | 2.7.1.29 | - | -
Glycerol:NAD+ oxidoreductase | NADH + H+ + D-Glyceraldehyde => NAD + Glycerol | cytosol | 1.1.1.1, 1.1.1.2, 1.1.1.21, 1.1.1.72 | - | -
ATP:glycerol 3-phosphotransferase | ATP + Glycerol => ADP + Glycerol-3-phosphate | cytosol | 2.7.1.30 | - | -
acyl-CoA:sn-glycerol-3-phosphate 1-O-acyltransferase | Glycerol-3-phosphate + Acyl-CoA => CoA + 1-Acyl-sn-glycerol 3-phosphate | cytosol | 2.3.1.15 | - | -
1-acylglycerol-3-phosphate O-acyltransferase | 1-Acyl-sn-glycerol 3-phosphate + Acyl-CoA => CoA + 1,2-diacyl-sn-glycerol 3-phosphate | cytosol | 2.3.1.51 | - | -
Glycerol:NADP+ oxidoreductase | NADPH + H+ + D-Glyceraldehyde => NADP + Glycerol | cytosol | 1.1.1.1, 1.1.1.2, 1.1.1.21, 1.1.1.72 | - | -
D-Glyceraldehyde:NAD+ oxidoreductase | H2O + NAD + D-Glyceraldehyde => NADH + 2 H+ + Glycerate | cytosol | 1.2.1.3 | - | -
ATP:1,2-diacylglycerol 3-phosphotransferase | ATP + 1,2-Diacyl-sn-glycerol => ADP + 1,2-diacyl-sn-glycerol 3-phosphate | cytosol | 2.7.1.107 | - | -
1,2-Diacyl-sn-glycerol acylhydrolase | H2O + 1,2-Diacyl-sn-glycerol => Carboxylic acid + H+ + Glyceride | cytosol | 3.1.1.3, 3.1.1.79 | - | -
Glycerol-ester acylhydrolase | H2O + Glyceride => Carboxylic acid + H+ + Glycerol | cytosol | 3.1.1.23, 3.1.1.79 | - | -
UDPglucose:1,2-diacylglycerol 3-D-glucosyltransferase | UDP-glucose + 1,2-Diacyl-sn-glycerol <=> UDP + Glcbeta1->3acyl2Gro | cytosol | 2.4.1.157 | - | -
Diglucosyl diacylglycerol synthase | UDP-glucose + Glcbeta1->3acyl2Gro <=> UDP + Diglucosyl-diacylglycerol | cytosol | 2.4.1.- | - | -
Digalactosyl-diacylglycerol galactohydrolase | H2O + DGDG => Galactose + MGDG | cytosol | 3.2.1.22 | - | -

Subsystem: Glycerolipid metabolism